Folate Metabolism in an organism or community that the file does not name
Subsystem of 1350 (emmaatlls/git_repository_emma), a genome-scale metabolic model of an organism or community that the file does not name. It holds 9 reactions and 13 genes.
The model file names no subsystems; reactions are grouped by the subsystem or pathway that their identifiers have in BiGG, VMH, KEGG or MetaCyc, so a group may be only a fragment of its pathway.

1. Aminomethyltransferase (FOMETRi), EC 2.1.2.10
   5-Formyltetrahydrofolate + H+ → H2O + 5,10-Methenyltetrahydrofolate  (cytosol)
   Genes: PHODBB_01069

2. Methenyltetrahydrofolate cyclohydrolase (MTHFC), EC 1.5.1.15, 3.5.4.9
   H2O + 5,10-Methenyltetrahydrofolate ⇌ 10-Formyltetrahydrofolate + H+  (cytosol)
   Genes: PHODBB_01252

3. Formyltetrahydrofolate deformylase (FTHFD), EC 3.5.1.10
   10-Formyltetrahydrofolate + H2O → Formate + H+ + 5,6,7,8-Tetrahydrofolate  (cytosol)
   Genes: PHODBB_02876

4. Glycine Cleavage System (GLYCL), EC 1.4.4.2, 1.8.1.4, 2.1.2.10
   Glycine + NAD+ + 5,6,7,8-Tetrahydrofolate → CO2 + 5,10-Methylenetetrahydrofolate + NADH + Ammonium  (cytosol)
   Genes: PHODBB_01067 or PHODBB_01068 or PHODBB_01915 or (PHODBB_01068 and PHODBB_01915) or (PHODBB_01069 and PHODBB_01915)

5. Methylenetetrahydrofolate dehydrogenase (NADP) (MTHFD), EC 1.5.1.5
   5,10-Methylenetetrahydrofolate + NADP+ ⇌ 5,10-Methenyltetrahydrofolate + NADPH  (cytosol)
   Genes: PHODBB_01252

6. 5 formethyltetrahydrofolate cyclo ligase (FTHFCL), EC 6.3.3.2
   5-Formyltetrahydrofolate + ATP → ADP + 5,10-Methenyltetrahydrofolate + Phosphate  (cytosol)
   Genes: PHODBB_03179

7. Glycolaldehyde dehydrogenase (GCALDD), EC 1.2.1.21
   Glycolaldehyde + H2O + NAD+ → Glycolate + 2 H+ + NADH  (cytosol)
   Genes: PHODBB_00141 or PHODBB_01245 or PHODBB_01701 or PHODBB_02229

8. 2-amino-4-hydroxy-6-hydroxymethyldihydropteridine diphosphokinase (HPPK)
   2 Amino 4 hydroxy 6 hydroxymethyl 7 8 dihydropteridine + ATP → 2 Amino 4 hydroxy 6 hydroxymethyl 7 8 dihydropteridine diphosphate + AMP + H+  (cytosol)
   Genes: PHODBB_01637

9. Dihydropteroate synthase (FOLD3), EC 2.5.1.15
   2 Amino 4 hydroxy 6 hydroxymethyl 7 8 dihydropteridine diphosphate + 4-Aminobenzoate → Dihydropteroate + Diphosphate  (cytosol)
   Genes: PHODBB_01639

Genes: PHODBB_01639, PHODBB_01069, PHODBB_03179, PHODBB_02876, PHODBB_00141, PHODBB_01245, PHODBB_01701, PHODBB_02229, PHODBB_01067, PHODBB_01068, PHODBB_01915, PHODBB_01637, PHODBB_01252